AGORA2 Blautia nov ERR1022294: Glycerophospholipid metabolism (part 1 of 2)
Organism: Blautia nov ERR1022294
172 reactions and 24 genes.

reaction | equation | compartment | EC | gene rule | PMID
AIHDUDPMG: anteisoheptadecanoyl-UDP-glucosyltransferase (monoglucosyl) | 1,2-Dianteisoheptadecanoyl-sn-glycerol + UDPglucose <=> H+ + Monoglucosyl-1,2 dianteisoheptadecanoylglycerol + UDP | cytosol | - | ERR1022294.contigs.RAST.CDS.2304 | -
AIHDUPDG: anteisoheptadecanoyl-UDP-glucosyltransferase (diglucosyl) | Monoglucosyl-1,2 dianteisoheptadecanoylglycerol + UDPglucose <=> Diglucosyl-1,2 dianteisoheptadecanoylglycerol + H+ + UDP | cytosol | - | ERR1022294.contigs.RAST.CDS.2304 | -
AIHPDCOATA: 14-methyl-hexa-decanoyl-ACP[acyl-carrier-protein] transferase | 14-methyl-hexa-decanoyl-ACP + CoA <=> acyl carrier protein + fa12coa,Anteiso-C17:0 CoA Anteisoheptadecanoyl-CoA | cytosol | 2.3.1.180 | ERR1022294.contigs.RAST.CDS.1479 | -
2MBCOATA: 2-methylbutanoyl-CoA[acyl-carrier-protein] transferase | 2-methylbutanoyl-CoA(4-) + acyl carrier protein <=> 2-methylbutanoyl-ACP,2-methylbutyryl-ACP + CoA | cytosol | 2.3.1.180 | ERR1022294.contigs.RAST.CDS.1479 | -
AIPDCOATA: 12-methyl-tetra-decanoyl-ACP[acyl-carrier-protein] transferase | 12-methyl-tetra-decanoyl-ACP + CoA <=> acyl carrier protein + fa4coa,Anteiso-C15:0 CoA Anteisopentadecanoyl-CoA | cytosol | 2.3.1.180 | ERR1022294.contigs.RAST.CDS.1479 | -
IBCOATA: 2-methylpropionyl-CoA[acyl-carrier-protein] transferase | acyl carrier protein + isobutyryl-CoA(4-) <=> 2-methylpropionyl-ACP,isobutyryl-ACP + CoA | cytosol | 2.3.1.180 | ERR1022294.contigs.RAST.CDS.1479 | -
IHDCOATA: 14-methyl-pentadecanoyl-ACP[acyl-carrier-protein] transferase | 14-methyl-pentadecanoyl-ACP + CoA <=> acyl carrier protein + fa6coa,Iso-C16:0 CoA Isohexadecanoyl-CoA | cytosol | 2.3.1.180 | ERR1022294.contigs.RAST.CDS.1479 | -
IHPDCOATA: 15-methyl-hexa-decanoyl-ACP[acyl-carrier-protein] transferase | 15-methyl-hexa-decanoyl-ACP + CoA <=> acyl carrier protein + fa11coa, Iso-C17:0 CoA Isoheptadecanoyl-CoA | cytosol | 2.3.1.180 | ERR1022294.contigs.RAST.CDS.1479 | -
IPDCOATA: 13-methyl-tetra-decanoyl-ACP[acyl-carrier-protein] transferase | 13-methyl-tetra-decanoyl-ACP + CoA <=> acyl carrier protein + fa3coa,Iso-C15:0 CoA Isopentadecanoyl-CoA | cytosol | 2.3.1.180 | ERR1022294.contigs.RAST.CDS.1479 | -
ITDCOATA: 12-methyl-tridecanoyl-ACP[acyl-carrier-protein] transferase | 12-methyl-tridecanoyl-ACP + CoA <=> acyl carrier protein + fa1coa,Iso-C14:0 CoA Isotetradecanoyl-CoA | cytosol | 2.3.1.180 | ERR1022294.contigs.RAST.CDS.1479 | -
IVCOATA: 3-methylbutanoyl-CoA[acyl-carrier-protein] transferase | acyl carrier protein + Isovaleryl-CoA <=> 3-methylbutanoyl-ACP,isovaleryl-ACP + CoA | cytosol | 2.3.1.180 | ERR1022294.contigs.RAST.CDS.1479 | -
PMTCOATA: hexadecanoyl-ACP[acyl-carrier-protein] transferase | CoA + Palmitoyl-ACP (n-C16:0ACP) <=> acyl carrier protein + Palmitoyl-CoA (n-C16:0CoA) | cytosol | 2.3.1.180 | ERR1022294.contigs.RAST.CDS.1479 | -
STCOATA: stearyl-ACP[acyl-carrier-protein] transferase | CoA + Octadecanoyl-ACP (n-C18:0ACP) <=> acyl carrier protein + Stearoyl-CoA (n-C18:0CoA) | cytosol | 2.3.1.180 | ERR1022294.contigs.RAST.CDS.1479 | -
TDCOATA: tetradecanoyl-ACP[acyl-carrier-protein] transferase | CoA + Myristoyl-ACP (n-C14:0ACP) <=> acyl carrier protein + Tetradecanoyl-CoA (n-C14:0CoA) | cytosol | 2.3.1.180 | ERR1022294.contigs.RAST.CDS.1479 | -
ACOAAGPAT140: myristoyl-1-acylglycerol-3-phosphate O-acyltransferase | 1-tetradecanoyl-sn-glycerol 3-phosphate + Tetradecanoyl-CoA (n-C14:0CoA) => CoA + 1,2-ditetradecanoyl-sn-glycerol 3-phosphate | cytosol | 2.3.1.51 | ERR1022294.contigs.RAST.CDS.2547 or ERR1022294.contigs.RAST.CDS.3259 | -
DASYN140: CDP-diacylglycerol synthetase (n-C14:0) | CTP + H+ + 1,2-ditetradecanoyl-sn-glycerol 3-phosphate => CDP-1,2-ditetradecanoylglycerol + Diphosphate | cytosol | 2.7.7.41 | ERR1022294.contigs.RAST.CDS.2519 | -
PGSA140: Phosphatidylglycerol synthase (n-C14:0) | CDP-1,2-ditetradecanoylglycerol + Glycerol 3-phosphate => CMP + H+ + Phosphatidylglycerophosphate (ditetradecanoyl, n-C14:0) | cytosol | 2.7.8.5 | ERR1022294.contigs.RAST.CDS.1709 or ERR1022294.contigs.RAST.CDS.1043 | -
PSSA140: Phosphatidylserine syntase (n-C14:0) | CDP-1,2-ditetradecanoylglycerol + L-serine => CMP + H+ + phosphatidylserine (ditetradecanoyl, n-C14:0) | cytosol | 2.7.8.8 | ERR1022294.contigs.RAST.CDS.1560 | -
PSD140: Phosphatidylserine decarboxylase (n-C14:0) | H+ + phosphatidylserine (ditetradecanoyl, n-C14:0) => CO2 + phosphatidylethanolamine (ditetradecanoyl, n-C14:0) | cytosol | 4.1.1.65 | ERR1022294.contigs.RAST.CDS.1561 | -
ACOAAGPAT180: stearoyl-1-acylglycerol-3-phosphate O-acyltransferase | 1-octadecanoyl-sn-glycerol 3-phosphate + Stearoyl-CoA (n-C18:0CoA) => CoA + 1,2-dioctadecanoyl-sn-glycerol 3-phosphate | cytosol | 2.3.1.51 | ERR1022294.contigs.RAST.CDS.2547 or ERR1022294.contigs.RAST.CDS.3259 | -
DASYN180: CDP-diacylglycerol synthetase (n-C18:0) | CTP + H+ + 1,2-dioctadecanoyl-sn-glycerol 3-phosphate => CDP-1,2-dioctadecanoylglycerol + Diphosphate | cytosol | 2.7.7.41 | ERR1022294.contigs.RAST.CDS.2519 | -
PGSA180: Phosphatidylglycerol synthase (n-C18:0) | CDP-1,2-dioctadecanoylglycerol + Glycerol 3-phosphate => CMP + H+ + Phosphatidylglycerophosphate (dioctadecanoyl, n-C18:0) | cytosol | 2.7.8.5 | ERR1022294.contigs.RAST.CDS.1709 or ERR1022294.contigs.RAST.CDS.1043 | -
PGPP180: phosphatidylglycerol phosphate phosphatase (n-C18:0) | H2O + Phosphatidylglycerophosphate (dioctadecanoyl, n-C18:0) => Phosphatidylglycerol (dioctadecanoyl, n-C18:0) + phosphate | cytosol | 3.1.3.27 | - | -
CLPNS180: stearoyl-cardiolipin synthase | 2 Phosphatidylglycerol (dioctadecanoyl, n-C18:0) <=> cardiolipin (tetraoctadecanoyl, n-C18:0) + Glycerol | cytosol | 2.7.8.- | ERR1022294.contigs.RAST.CDS.295 or ERR1022294.contigs.RAST.CDS.1697 | -
CLPNS140: myristoyl-cardiolipin synthase | 2 Phosphatidylglycerol (ditetradecanoyl, n-C14:0) <=> cardiolipin (tetratetradecanoyl, n-C14:0) + Glycerol | cytosol | 2.7.8.- | ERR1022294.contigs.RAST.CDS.1697 or ERR1022294.contigs.RAST.CDS.295 | -
CLPNS160: palmitoyl-cardiolipin synthase | 2 Phosphatidylglycerol (dihexadecanoyl, n-C16:0) <=> cardiolipin (tetrahexadecanoyl, n-C16:0) + Glycerol | cytosol | 2.7.8.- | ERR1022294.contigs.RAST.CDS.1697 or ERR1022294.contigs.RAST.CDS.295 | -
CLPNSAI15: anteisopentadecanoyl-cardiolipin synthase | 2 Phosphatidylglycerol (12-methyl-tetradecanoyl, anteiso-C15) <=> cardiolipin (12-methyl-tetradecanoyl, anteiso-C15) + Glycerol | cytosol | 2.7.8.- | ERR1022294.contigs.RAST.CDS.1697 or ERR1022294.contigs.RAST.CDS.295 | -
CLPNSAI17: anteisoheptadecanoyl-cardiolipin synthase | 2 Phosphatidylglycerol (14-methyl-hexadecanoyl, anteiso-C17) <=> cardiolipin (14-methyl-hexadecanoyl, anteiso-C17) + Glycerol | cytosol | 2.7.8.- | ERR1022294.contigs.RAST.CDS.295 or ERR1022294.contigs.RAST.CDS.1697 | -
CLPNSI14: isotetradecanoyl-cardiolipin synthase | 2 Phosphatidylglycerol (12-methyltridecanoyl, iso-C14) <=> cardiolipin (12-methyl-tridecanoyl, iso-C14) + Glycerol | cytosol | 2.7.8.- | ERR1022294.contigs.RAST.CDS.1697 or ERR1022294.contigs.RAST.CDS.295 | -
CLPNSI15: isopentadecanoyl-cardiolipin synthase | 2 Phosphatidylglycerol (13-methyltetradecanoyl, iso-C15) <=> cardiolipin (13-methyl-tetradecanoyl, iso-C15) + Glycerol | cytosol | 2.7.8.- | ERR1022294.contigs.RAST.CDS.295 or ERR1022294.contigs.RAST.CDS.1697 | -
CLPNSI16: isohexadecanoyl-cardiolipin synthase | 2 Phosphatidylglycerol (14-methylpentadecanoyl, iso-C16) <=> cardiolipin (14-methyl-pentadecanoyl, iso-C16) + Glycerol | cytosol | 2.7.8.- | ERR1022294.contigs.RAST.CDS.1697 or ERR1022294.contigs.RAST.CDS.295 | -
CLPNSI17: isoheptadecanoyl-cardiolipin synthase | 2 Phosphatidylglycerol (15-methyl-hexadecanoyl, iso-C17) <=> cardiolipin (15-methyl-hexadecanoyl, iso-C17) + Glycerol | cytosol | 2.7.8.- | ERR1022294.contigs.RAST.CDS.1697 or ERR1022294.contigs.RAST.CDS.295 | -
GLYCDx: Glycerol dehydrogenase | Glycerol + NAD+ => glycerone + H+ + NADH | cytosol | 1.1.1.6 | ERR1022294.contigs.RAST.CDS.686 | -
GLYK: Glycerol Kinase | ATP + Glycerol => ADP + Glycerol 3-phosphate + H+ | cytosol | 2.7.1.30 | ERR1022294.contigs.RAST.CDS.2873 or ERR1022294.contigs.RAST.CDS.772 | -
G3PAT120: glycerol-3-phosphate acyltransferase (C12:0) | Dodecanoyl-ACP (n-C12:0ACP) + Glycerol 3-phosphate => 1-acyl-sn-glycerol 3-phosphate(2-) + acyl carrier protein | cytosol | 2.3.1.15 | (ERR1022294.contigs.RAST.CDS.3919 or ERR1022294.contigs.RAST.CDS.2303) and ERR1022294.contigs.RAST.CDS.1740 | -
AGPAT120: 1-tetradecanoyl-sn-glycerol 3-phosphate O-acyltransferase (n-C12:0) | 1-acyl-sn-glycerol 3-phosphate(2-) + Dodecanoyl-ACP (n-C12:0ACP) => acyl carrier protein + 1,2-didodecanoyl-sn-glycerol 3-phosphate | cytosol | 2.3.1.51 | ERR1022294.contigs.RAST.CDS.3259 or ERR1022294.contigs.RAST.CDS.2547 | -
DASYN120: CDP-diacylglycerol synthetase (n-C12:0) | CTP + H+ + 1,2-didodecanoyl-sn-glycerol 3-phosphate => CDP-1,2-didodecanoylglycerol + Diphosphate | cytosol | 2.7.7.41 | ERR1022294.contigs.RAST.CDS.2519 | -
PGSA120: Phosphatidylglycerol synthase (n-C12:0) | CDP-1,2-didodecanoylglycerol + Glycerol 3-phosphate => CMP + H+ + Phosphatidylglycerophosphate (didodecanoyl, n-C12:0) | cytosol | 2.7.8.5 | ERR1022294.contigs.RAST.CDS.1043 or ERR1022294.contigs.RAST.CDS.1709 | -
PSSA120: Phosphatidylserine syntase (n-C12:0) | CDP-1,2-didodecanoylglycerol + L-serine => CMP + H+ + phosphatidylserine (didodecanoyl, n-C12:0) | cytosol | 2.7.8.8 | ERR1022294.contigs.RAST.CDS.1560 | -
PSD120: Phosphatidylserine decarboxylase (n-C12:0) | H+ + phosphatidylserine (didodecanoyl, n-C12:0) => CO2 + phosphatidylethanolamine (didodecanoyl, n-C12:0) | cytosol | 4.1.1.65 | ERR1022294.contigs.RAST.CDS.1561 | -
LPLIPAL1A120: Lysophospholipase L1 (2-acylglycerophosphotidate, n-C12:0) | 1-acyl-sn-glycerol 3-phosphate(2-) + H2O => laurate + Glycerol 3-phosphate + H+ | cytosol | 3.1.1.5 | ERR1022294.contigs.RAST.CDS.2255 or ERR1022294.contigs.RAST.CDS.2162 | -
G3PAT140: glycerol-3-phosphate acyltransferase (C14:0) | Glycerol 3-phosphate + Myristoyl-ACP (n-C14:0ACP) => 1-tetradecanoyl-sn-glycerol 3-phosphate + acyl carrier protein | cytosol | 2.3.1.15 | ERR1022294.contigs.RAST.CDS.1740 and (ERR1022294.contigs.RAST.CDS.2303 or ERR1022294.contigs.RAST.CDS.3919) | -
AGPAT140: 1-tetradecanoyl-sn-glycerol 3-phosphate O-acyltransferase (n-C14:0) | 1-tetradecanoyl-sn-glycerol 3-phosphate + Myristoyl-ACP (n-C14:0ACP) => acyl carrier protein + 1,2-ditetradecanoyl-sn-glycerol 3-phosphate | cytosol | 2.3.1.51 | ERR1022294.contigs.RAST.CDS.2547 or ERR1022294.contigs.RAST.CDS.3259 | -
LPLIPAL1A140: Lysophospholipase L1 (2-acylglycerophosphotidate, n-C14:0) | 1-tetradecanoyl-sn-glycerol 3-phosphate + H2O => Glycerol 3-phosphate + H+ + tetradecanoate (n-C14:0) | cytosol | 3.1.1.5 | ERR1022294.contigs.RAST.CDS.2255 or ERR1022294.contigs.RAST.CDS.2162 | -
G3PAT141: glycerol-3-phosphate acyltransferase (C14:1) | Glycerol 3-phosphate + cis-tetradec-7-enoyl-[acyl-carrier protein] (n-C14:1) => 1-tetradec-7-enoyl-sn-glycerol 3-phosphate + acyl carrier protein | cytosol | 2.3.1.15 | ERR1022294.contigs.RAST.CDS.1740 and (ERR1022294.contigs.RAST.CDS.2303 or ERR1022294.contigs.RAST.CDS.3919) | -
AGPAT141: 1-tetradec-7-enoyl-sn-glycerol 3-phosphate O-acyltransferase (n-C14:1) | 1-tetradec-7-enoyl-sn-glycerol 3-phosphate + cis-tetradec-7-enoyl-[acyl-carrier protein] (n-C14:1) => acyl carrier protein + 1,2-ditetradec-7-enoyl-sn-glycerol 3-phosphate | cytosol | 2.3.1.51 | ERR1022294.contigs.RAST.CDS.2547 or ERR1022294.contigs.RAST.CDS.3259 | -
DASYN141: CDP-diacylglycerol synthetase (n-C14:1) | CTP + H+ + 1,2-ditetradec-7-enoyl-sn-glycerol 3-phosphate => CDP-1,2-ditetradec-7-enoylglycerol + Diphosphate | cytosol | 2.7.7.41 | ERR1022294.contigs.RAST.CDS.2519 | -
PGSA141: Phosphatidylglycerol synthase (n-C14:1) | CDP-1,2-ditetradec-7-enoylglycerol + Glycerol 3-phosphate => CMP + H+ + Phosphatidylglycerophosphate (ditetradec-7-enoyl, n-C14:1) | cytosol | 2.7.8.5 | ERR1022294.contigs.RAST.CDS.1709 or ERR1022294.contigs.RAST.CDS.1043 | -
PSSA141: Phosphatidylserine syntase (n-C14:1) | CDP-1,2-ditetradec-7-enoylglycerol + L-serine => CMP + H+ + phosphatidylserine (ditetradec-7-enoyl, n-C14:1) | cytosol | 2.7.8.8 | ERR1022294.contigs.RAST.CDS.1560 | -
PSD141: Phosphatidylserine decarboxylase (n-C14:1) | H+ + phosphatidylserine (ditetradec-7-enoyl, n-C14:1) => CO2 + phosphatidylethanolamine (ditetradec-7-enoyl, n-C14:1) | cytosol | 4.1.1.65 | ERR1022294.contigs.RAST.CDS.1561 | -
LPLIPAL1A141: Lysophospholipase L1 (2-acylglycerophosphotidate, n-C14:1) | 1-tetradec-7-enoyl-sn-glycerol 3-phosphate + H2O => Glycerol 3-phosphate + H+ + tetradecenoate (n-C14:1) | cytosol | 3.1.1.5 | ERR1022294.contigs.RAST.CDS.2255 or ERR1022294.contigs.RAST.CDS.2162 | -
G3PAT160: glycerol-3-phosphate acyltransferase (C16:0) | Glycerol 3-phosphate + Palmitoyl-ACP (n-C16:0ACP) => 1-hexadecanoyl-sn-glycerol 3-phosphate + acyl carrier protein | cytosol | 2.3.1.15 | (ERR1022294.contigs.RAST.CDS.3919 or ERR1022294.contigs.RAST.CDS.2303) and ERR1022294.contigs.RAST.CDS.1740 | -
ACOAAGPAT160: palmitoyl-1-acylglycerol-3-phosphate O-acyltransferase | 1-hexadecanoyl-sn-glycerol 3-phosphate + Palmitoyl-CoA (n-C16:0CoA) => CoA + 1,2-dihexadecanoyl-sn-glycerol 3-phosphate | cytosol | 2.3.1.51 | ERR1022294.contigs.RAST.CDS.2547 or ERR1022294.contigs.RAST.CDS.3259 | -
DASYN160: CDP-diacylglycerol synthetase (n-C16:0) | CTP + H+ + 1,2-dihexadecanoyl-sn-glycerol 3-phosphate => CDP-1,2-dihexadecanoylglycerol + Diphosphate | cytosol | 2.7.7.41 | ERR1022294.contigs.RAST.CDS.2519 | -
PGSA160: Phosphatidylglycerol synthase (n-C16:0) | CDP-1,2-dihexadecanoylglycerol + Glycerol 3-phosphate => CMP + H+ + Phosphatidylglycerophosphate (dihexadecanoyl, n-C16:0) | cytosol | 2.7.8.5 | ERR1022294.contigs.RAST.CDS.1709 or ERR1022294.contigs.RAST.CDS.1043 | -
PSSA160: Phosphatidylserine syntase (n-C16:0) | CDP-1,2-dihexadecanoylglycerol + L-serine => CMP + H+ + phosphatidylserine (dihexadecanoyl, n-C16:0) | cytosol | 2.7.8.8 | ERR1022294.contigs.RAST.CDS.1560 | -
PSD160: Phosphatidylserine decarboxylase (n-C16:0) | H+ + phosphatidylserine (dihexadecanoyl, n-C16:0) => CO2 + phosphatidylethanolamine (dihexadecanoyl, n-C16:0) | cytosol | 4.1.1.65 | ERR1022294.contigs.RAST.CDS.1561 | -
AGPAT160: 1-hexadecanoyl-sn-glycerol 3-phosphate O-acyltransferase (n-C16:0) | 1-hexadecanoyl-sn-glycerol 3-phosphate + Palmitoyl-ACP (n-C16:0ACP) => acyl carrier protein + 1,2-dihexadecanoyl-sn-glycerol 3-phosphate | cytosol | 2.3.1.51 | ERR1022294.contigs.RAST.CDS.3259 or ERR1022294.contigs.RAST.CDS.2547 | -
LPLIPAL1A160: Lysophospholipase L1 (2-acylglycerophosphotidate, n-C16:0) | 1-hexadecanoyl-sn-glycerol 3-phosphate + H2O => Glycerol 3-phosphate + H+ + Hexadecanoate (n-C16:0) | cytosol | 3.1.1.5 | ERR1022294.contigs.RAST.CDS.2255 or ERR1022294.contigs.RAST.CDS.2162 | -
G3PAT161: glycerol-3-phosphate acyltransferase (C16:1) | Glycerol 3-phosphate + cis-hexadec-9-enoyl-[acyl-carrier protein] (n-C16:1) => 1-hexadec-9-enoyl-sn-glycerol 3-phosphate + acyl carrier protein | cytosol | 2.3.1.15 | ERR1022294.contigs.RAST.CDS.1740 and (ERR1022294.contigs.RAST.CDS.3919 or ERR1022294.contigs.RAST.CDS.2303) | -
AGPAT161: 1-hexadec-7-enoyl-sn-glycerol 3-phosphate O-acyltransferase (n-C16:1) | 1-hexadec-9-enoyl-sn-glycerol 3-phosphate + cis-hexadec-9-enoyl-[acyl-carrier protein] (n-C16:1) => acyl carrier protein + 1,2-dihexadec-9-enoyl-sn-glycerol 3-phosphate | cytosol | 2.3.1.51 | ERR1022294.contigs.RAST.CDS.3259 or ERR1022294.contigs.RAST.CDS.2547 | -
DASYN161: CDP-diacylglycerol synthetase (n-C16:1) | CTP + H+ + 1,2-dihexadec-9-enoyl-sn-glycerol 3-phosphate => CDP-1,2-dihexadec-9-enoylglycerol + Diphosphate | cytosol | 2.7.7.41 | ERR1022294.contigs.RAST.CDS.2519 | -
PGSA161: Phosphatidylglycerol synthase (n-C16:1) | CDP-1,2-dihexadec-9-enoylglycerol + Glycerol 3-phosphate => CMP + H+ + Phosphatidylglycerophosphate (dihexadec-9-enoyl, n-C16:1) | cytosol | 2.7.8.5 | ERR1022294.contigs.RAST.CDS.1709 or ERR1022294.contigs.RAST.CDS.1043 | -
PSSA161: Phosphatidylserine syntase (n-C16:1) | CDP-1,2-dihexadec-9-enoylglycerol + L-serine => CMP + H+ + phosphatidylserine (dihexadec-9-enoyl, n-C16:1) | cytosol | 2.7.8.8 | ERR1022294.contigs.RAST.CDS.1560 | -
PSD161: Phosphatidylserine decarboxylase (n-C16:1) | H+ + phosphatidylserine (dihexadec-9-enoyl, n-C16:1) => CO2 + phosphatidylethanolamine (dihexadec-9enoyl, n-C16:1) | cytosol | 4.1.1.65 | ERR1022294.contigs.RAST.CDS.1561 | -
LPLIPAL1A161: Lysophospholipase L1 (2-acylglycerophosphotidate, n-C16:1) | 1-hexadec-9-enoyl-sn-glycerol 3-phosphate + H2O => Glycerol 3-phosphate + H+ + Hexadecenoate (n-C16:1) | cytosol | 3.1.1.5 | ERR1022294.contigs.RAST.CDS.2255 or ERR1022294.contigs.RAST.CDS.2162 | -
G3PAT180: glycerol-3-phosphate acyltransferase (C18:0) | Glycerol 3-phosphate + Octadecanoyl-ACP (n-C18:0ACP) => 1-octadecanoyl-sn-glycerol 3-phosphate + acyl carrier protein | cytosol | 2.3.1.15 | ERR1022294.contigs.RAST.CDS.1740 and (ERR1022294.contigs.RAST.CDS.3919 or ERR1022294.contigs.RAST.CDS.2303) | -
AGPAT180: 1-octadecanoyl-sn-glycerol 3-phosphate O-acyltransferase (n-C18:0) | 1-octadecanoyl-sn-glycerol 3-phosphate + Octadecanoyl-ACP (n-C18:0ACP) => acyl carrier protein + 1,2-dioctadecanoyl-sn-glycerol 3-phosphate | cytosol | 2.3.1.51 | ERR1022294.contigs.RAST.CDS.3259 or ERR1022294.contigs.RAST.CDS.2547 | -
LPLIPAL1A180: Lysophospholipase L1 (2-acylglycerophosphotidate, n-C18:0) | 1-octadecanoyl-sn-glycerol 3-phosphate + H2O => Glycerol 3-phosphate + H+ + octadecanoate (n-C18:0) | cytosol | 3.1.1.5 | ERR1022294.contigs.RAST.CDS.2255 or ERR1022294.contigs.RAST.CDS.2162 | -
G3PAT181: glycerol-3-phosphate acyltransferase (C18:1) | Glycerol 3-phosphate + cis-octadec-11-enoyl-[acyl-carrier protein] (n-C18:1) => 1-octadec-11-enoyl-sn-glycerol 3-phosphate + acyl carrier protein | cytosol | 2.3.1.15 | (ERR1022294.contigs.RAST.CDS.2303 or ERR1022294.contigs.RAST.CDS.3919) and ERR1022294.contigs.RAST.CDS.1740 | -
AGPAT181: 1-octadec-7-enoyl-sn-glycerol 3-phosphate O-acyltransferase (n-C18:1) | 1-octadec-11-enoyl-sn-glycerol 3-phosphate + cis-octadec-11-enoyl-[acyl-carrier protein] (n-C18:1) => acyl carrier protein + 1,2-dioctadec-11-enoyl-sn-glycerol 3-phosphate | cytosol | 2.3.1.51 | ERR1022294.contigs.RAST.CDS.2547 or ERR1022294.contigs.RAST.CDS.3259 | -
DASYN181: CDP-diacylglycerol synthetase (n-C18:1) | CTP + H+ + 1,2-dioctadec-11-enoyl-sn-glycerol 3-phosphate => CDP-1,2-dioctadec-11-enoylglycerol + Diphosphate | cytosol | 2.7.7.41 | ERR1022294.contigs.RAST.CDS.2519 | -
PGSA181: Phosphatidylglycerol synthase (n-C18:1) | CDP-1,2-dioctadec-11-enoylglycerol + Glycerol 3-phosphate => CMP + H+ + Phosphatidylglycerophosphate (dioctadec-11-enoyl, n-C18:1) | cytosol | 2.7.8.5 | ERR1022294.contigs.RAST.CDS.1043 or ERR1022294.contigs.RAST.CDS.1709 | -
PSSA181: Phosphatidylserine syntase (n-C18:1) | CDP-1,2-dioctadec-11-enoylglycerol + L-serine => CMP + H+ + phosphatidylserine (dioctadec-11-enoyl, n-C18:1) | cytosol | 2.7.8.8 | ERR1022294.contigs.RAST.CDS.1560 | -
PSD181: Phosphatidylserine decarboxylase (n-C18:1) | H+ + phosphatidylserine (dioctadec-11-enoyl, n-C18:1) => CO2 + phosphatidylethanolamine (dioctadec-11-enoyl, n-C18:1) | cytosol | 4.1.1.65 | ERR1022294.contigs.RAST.CDS.1561 | -
LPLIPAL1A181: Lysophospholipase L1 (2-acylglycerophosphotidate, n-C18:1) | 1-octadec-11-enoyl-sn-glycerol 3-phosphate + H2O => Glycerol 3-phosphate + H+ + octadecenoate (n-C18:1) | cytosol | 3.1.1.5 | ERR1022294.contigs.RAST.CDS.2255 or ERR1022294.contigs.RAST.CDS.2162 | -
G3PATAI15: anteisopentadecanoyl-glycerol-3-phosphate O-acyltransferase | fa4coa,Anteiso-C15:0 CoA Anteisopentadecanoyl-CoA + Glycerol 3-phosphate + H+ => 1-anteisopentadecanoyl-sn-glycerol 3-phosphate (12-methyl-tetradecanoyl, anteiso-C15) + CoA | cytosol | 2.3.1.15 | (ERR1022294.contigs.RAST.CDS.2303 or ERR1022294.contigs.RAST.CDS.3919) and ERR1022294.contigs.RAST.CDS.1740 | -
ACOAAGPATAI15: anteisopentadecanoyl-1-acylglycerol-3-phosphate O-acyltransferase | 1-anteisopentadecanoyl-sn-glycerol 3-phosphate (12-methyl-tetradecanoyl, anteiso-C15) + fa4coa,Anteiso-C15:0 CoA Anteisopentadecanoyl-CoA => CoA + H+ + 1,2-dianteisopentadecanoyl-sn-glycerol 3-phosphate (12-methyl-tetradecanoyl, anteiso-C15) | cytosol | 2.3.1.51 | ERR1022294.contigs.RAST.CDS.2547 or ERR1022294.contigs.RAST.CDS.3259 | -
DASYNAI15: anteisopentadecanoyl-phosphatidate cytidylyltransferase | CTP + H+ + 1,2-dianteisopentadecanoyl-sn-glycerol 3-phosphate (12-methyl-tetradecanoyl, anteiso-C15) => CDP-1,2-dianteisopentadecanoylglycerol (12-methyl-tetradecanoyl, anteiso-C15) + Diphosphate | cytosol | 2.7.7.41 | ERR1022294.contigs.RAST.CDS.2519 | -
PGSAAI15: anteisopentadecanoyl-CDPdiacylglycerolsn-glycerol-3-phosphate 3-phosphatidyltransferase | CDP-1,2-dianteisopentadecanoylglycerol (12-methyl-tetradecanoyl, anteiso-C15) + Glycerol 3-phosphate => CMP + H+ + Phosphatidylglycerophosphate (12-methyl-tetradecanoyl, anteiso-C15) | cytosol | 2.7.8.5 | ERR1022294.contigs.RAST.CDS.1043 or ERR1022294.contigs.RAST.CDS.1709 | -
PSSAAI15: anteisopentadecanoyl-CDPdiacylglycerol-serine O-phosphatidyltransferase | CDP-1,2-dianteisopentadecanoylglycerol (12-methyl-tetradecanoyl, anteiso-C15) + L-serine => CMP + H+ + Phosphatidylserine (12-methyl-tetradecanoyl, anteiso-C15) | cytosol | 2.7.8.8 | ERR1022294.contigs.RAST.CDS.1560 | -
PSDAI15: anteisopentadecanoyl-phosphatidylserine decarboxylase | H+ + Phosphatidylserine (12-methyl-tetradecanoyl, anteiso-C15) => CO2 + Phosphatidylethanolamine (12-methyl-tetradecanoyl, anteiso-C15) | cytosol | 4.1.1.65 | ERR1022294.contigs.RAST.CDS.1561 | -
G3PATAI17: anteisoheptadecanoyl-glycerol-3-phosphate O-acyltransferase | fa12coa,Anteiso-C17:0 CoA Anteisoheptadecanoyl-CoA + Glycerol 3-phosphate => 1-anteisoheptadecanoyl-sn-glycerol 3-phosphate (14-methyl-hexadecanoyl, anteiso-C17) + CoA | cytosol | 2.3.1.15 | (ERR1022294.contigs.RAST.CDS.2303 or ERR1022294.contigs.RAST.CDS.3919) and ERR1022294.contigs.RAST.CDS.1740 | -
ACOAAGPATAI17: anteisoheptadecanoyl-1-acylglycerol-3-phosphate O-acyltransferase | 1-anteisoheptadecanoyl-sn-glycerol 3-phosphate (14-methyl-hexadecanoyl, anteiso-C17) + fa12coa,Anteiso-C17:0 CoA Anteisoheptadecanoyl-CoA => CoA + 1,2-dianteisoheptadecanoyl-sn-glycerol 3-phosphate (14-methyl-hexadecanoyl, anteiso-C17) | cytosol | 2.3.1.51 | ERR1022294.contigs.RAST.CDS.3259 or ERR1022294.contigs.RAST.CDS.2547 | -
DASYNAI17: anteisoheptadecanoyl-phosphatidate cytidylyltransferase | CTP + H+ + 1,2-dianteisoheptadecanoyl-sn-glycerol 3-phosphate (14-methyl-hexadecanoyl, anteiso-C17) => CDP-1,2-dianteisoheptadecanoylglycerol (14-methyl-hexadecanoyl, anteiso-C17) + Diphosphate | cytosol | 2.7.7.41 | ERR1022294.contigs.RAST.CDS.2519 | -
PGSAAI17: anteisoheptadecanoyl-CDPdiacylglycerolsn-glycerol-3-phosphate 3-phosphatidyltransferase | CDP-1,2-dianteisoheptadecanoylglycerol (14-methyl-hexadecanoyl, anteiso-C17) + Glycerol 3-phosphate => CMP + H+ + Phosphatidylglycerophosphate (14-methyl-hexadecanoyl, anteiso-C17) | cytosol | 2.7.8.5 | ERR1022294.contigs.RAST.CDS.1043 or ERR1022294.contigs.RAST.CDS.1709 | -
PGPPAI17: anteisoheptadecanoyl-Phosphatidylglycerophosphate phosphohydrolase | H2O + Phosphatidylglycerophosphate (14-methyl-hexadecanoyl, anteiso-C17) => Phosphatidylglycerol (14-methyl-hexadecanoyl, anteiso-C17) + phosphate | cytosol | 3.1.3.27 | - | -
PSSAAI17: anteisoheptadecanoyl-CDPdiacylglycerol-serine O-phosphatidyltransferase | CDP-1,2-dianteisoheptadecanoylglycerol (14-methyl-hexadecanoyl, anteiso-C17) + L-serine => CMP + H+ + Phosphatidylserine (14-methyl-hexadecanoyl, anteiso-C17) | cytosol | 2.7.8.8 | ERR1022294.contigs.RAST.CDS.1560 | -